# Microbial metabolism in diverse environments - Gordonia insulae (part 1 of 3)
KEGG pathway gom01120
Organism: Gordonia insulae (Prokaryotes > Bacteria > Actinomycetota > Gordonia)
The steps and any description are KEGG's general ones. This genome's genes are matched to them by orthology.
Class: Pathway map

Pentose phosphate pathway (Pentose phosphate cycle) (module M00004, complete in this genome)
1. beta-D-Glucose 6-phosphate <=> D-Glucono-1,5-lactone 6-phosphate. beta-D-Glucose 6-phosphate + NADP+ <=> D-Glucono-1,5-lactone 6-phosphate + NADPH + H+ (R02736, EC 1.1.1.363, 1.1.1.49). Catalysed by glucose-6-phosphate 1-dehydrogenase: zwf2 (D7316_00894), zwf (D7316_04215). Alternatively: beta-D-Glucose 6-phosphate + NAD+ <=> D-Glucono-1,5-lactone 6-phosphate + NADH + H+ (R10907, EC 1.1.1.363). Catalysed by glucose-6-phosphate 1-dehydrogenase: zwf2, zwf.
2. D-Glucono-1,5-lactone 6-phosphate <=> 6-Phospho-D-gluconate. D-Glucono-1,5-lactone 6-phosphate + H2O <=> 6-Phospho-D-gluconate (R02035, EC 3.1.1.31). Catalysed by 6-phosphogluconolactonase: pgl (D7316_00892).
3. 6-Phospho-D-gluconate <=> D-Ribulose 5-phosphate. 6-Phospho-D-gluconate + NADP+ <=> D-Ribulose 5-phosphate + CO2 + NADPH + H+ (R01528, EC 1.1.1.44). Catalysed by 6-phosphogluconate dehydrogenase: gndA (D7316_01244), D7316_03637. Alternatively: 6-Phospho-D-gluconate + NAD+ <=> D-Ribulose 5-phosphate + CO2 + NADH + H+ (R10221, EC 1.1.1.343). Catalysed by 6-phosphogluconate dehydrogenase: gndA, D7316_03637.
4. D-Ribulose 5-phosphate <=> D-Xylulose 5-phosphate (R01529, EC 5.1.3.1). Catalysed by ribulose-phosphate 3-epimerase: rpe (D7316_00876).
5. From the product of step 3: D-Ribulose 5-phosphate <=> D-Ribose 5-phosphate. D-Ribose 5-phosphate <=> D-Ribulose 5-phosphate (R01056, EC 5.3.1.6). Catalysed by ribose 5-phosphate isomerase B: rpiB (D7316_00551).
6. D-Ribose 5-phosphate + D-Xylulose 5-phosphate <=> Sedoheptulose 7-phosphate + D-Glyceraldehyde 3-phosphate. Sedoheptulose 7-phosphate + D-Glyceraldehyde 3-phosphate <=> D-Ribose 5-phosphate + D-Xylulose 5-phosphate (R01641, EC 2.2.1.1). Catalysed by transketolase: tkt (D7316_00896).
7. Sedoheptulose 7-phosphate + D-Glyceraldehyde 3-phosphate <=> D-Erythrose 4-phosphate + D-Fructose 6-phosphate (R08575, EC 2.2.1.2). Catalysed by transaldolase: tal (D7316_00895).
8. D-Erythrose 4-phosphate + D-Xylulose 5-phosphate <=> D-Fructose 6-phosphate + D-Glyceraldehyde 3-phosphate. D-Fructose 6-phosphate + D-Glyceraldehyde 3-phosphate <=> D-Erythrose 4-phosphate + D-Xylulose 5-phosphate (R01067, EC 2.2.1.1). Catalysed by transketolase: tkt.
9. D-Fructose 6-phosphate <=> alpha-D-Glucose 6-phosphate. alpha-D-Glucose 6-phosphate <=> D-Fructose 6-phosphate (R13199, EC 5.3.1.9). Catalysed by glucose-6-phosphate isomerase: pgi (D7316_01880).
10. alpha-D-Glucose 6-phosphate <=> beta-D-Glucose 6-phosphate (R02739, EC 5.1.3.15, 5.3.1.9). Catalysed by glucose-6-phosphate 1-epimerase: yeaD (D7316_00792); glucose-6-phosphate isomerase: pgi.

Methylcitrate cycle (module M00982, complete in this genome)
1. Oxaloacetate + Propanoyl-CoA <=> 2-Methylcitrate. 2-Methylcitrate + CoA <=> Propanoyl-CoA + Oxaloacetate + H2O (R00931, EC 2.3.3.5). Catalysed by 2-methylcitrate synthase: gltA1 (D7316_01451).
2. 2-Methylcitrate <=> 2-Methyl-trans-aconitate. Reaction R11263. No gene is listed for this step.
3. 2-Methyl-trans-aconitate <=> (Z)-But-2-ene-1,2,3-tricarboxylate. Reaction R11264. No gene is listed for this step.
Alternative to steps 2-3: 2-Methylcitrate <=> (Z)-But-2-ene-1,2,3-tricarboxylate. 2-Methylcitrate <=> (Z)-But-2-ene-1,2,3-tricarboxylate + H2O (R04424, EC 4.2.1.79). Catalysed by 2-methylcitrate dehydratase: D7316_01453.
4. (Z)-But-2-ene-1,2,3-tricarboxylate <=> (2S,3R)-3-Hydroxybutane-1,2,3-tricarboxylate. (2S,3R)-3-Hydroxybutane-1,2,3-tricarboxylate <=> (Z)-But-2-ene-1,2,3-tricarboxylate + H2O (R04425, EC 4.2.1.99). Catalysed by aconitate hydratase A / 2-methylisocitrate dehydratase: acnA (D7316_00931), dmdA (D7316_03309).
5. (2S,3R)-3-Hydroxybutane-1,2,3-tricarboxylate <=> Succinate. (2S,3R)-3-Hydroxybutane-1,2,3-tricarboxylate <=> Pyruvate + Succinate (R00409, EC 4.1.3.30). Catalysed by isocitrate/methylisocitrate lyase: aceA (D7316_02729); methylisocitrate lyase: prpB_1 (D7316_01452).
6. Succinate <=> Fumarate. Quinone + Succinate <=> Hydroquinone + Fumarate (R02164, EC 1.3.5.1). Catalysed by succinate dehydrogenase flavoprotein subunit: sdhA_1 (D7316_00374), sdhA_2 (D7316_01484); succinate dehydrogenase iron-sulfur subunit: frdB (D7316_00375), sdhB (D7316_01485); succinate dehydrogenase cytochrome b subunit: sdhC (D7316_01482); succinate dehydrogenase membrane anchor subunit: D7316_01483.
7. Fumarate <=> (S)-Malate. (S)-Malate <=> Fumarate + H2O (R01082, EC 4.2.1.2). Catalysed by fumarate hydratase, class II: fumC (D7316_01568).
8. (S)-Malate <=> Oxaloacetate. (S)-Malate + NAD+ <=> Oxaloacetate + NADH + H+ (R00342, EC 1.1.1.37). Catalysed by malate dehydrogenase: mdh (D7316_01262). Alternatively: (S)-Malate + Quinone <=> Oxaloacetate + Hydroquinone (R00361, EC 1.1.5.4). Catalysed by malate dehydrogenase (quinone): mqo (D7316_00651).

Ectoine biosynthesis, aspartate => ectoine (module M00033, complete in this genome)
1. L-Aspartate <=> 4-Phospho-L-aspartate. ATP + L-Aspartate <=> ADP + 4-Phospho-L-aspartate (R00480, EC 2.7.2.4). Catalysed by aspartate kinase: ask (D7316_03990).
2. 4-Phospho-L-aspartate <=> L-Aspartate 4-semialdehyde. L-Aspartate 4-semialdehyde + Orthophosphate + NADP+ <=> 4-Phospho-L-aspartate + NADPH + H+ (R02291, EC 1.2.1.11). Catalysed by aspartate-semialdehyde dehydrogenase: asd (D7316_03991).
3. L-Aspartate 4-semialdehyde <=> L-2,4-Diaminobutanoate. L-Glutamate + L-Aspartate 4-semialdehyde <=> 2-Oxoglutarate + L-2,4-Diaminobutanoate (R06977, EC 2.6.1.76). Catalysed by diaminobutyrate-2-oxoglutarate transaminase: ectB (D7316_00578).
4. L-2,4-Diaminobutanoate <=> N(gamma)-Acetyldiaminobutyrate. L-2,4-Diaminobutanoate + Acetyl-CoA <=> N(gamma)-Acetyldiaminobutyrate + CoA (R06978, EC 2.3.1.178). Catalysed by L-2,4-diaminobutyric acid acetyltransferase: ectA (D7316_00579).
5. N(gamma)-Acetyldiaminobutyrate <=> Ectoine. N(gamma)-Acetyldiaminobutyrate <=> H2O + Ectoine (R06979, EC 4.2.1.108). Catalysed by L-ectoine synthase: ectC (D7316_00577).

Assimilatory sulfate reduction, sulfate => H2S (module M00176, complete in this genome)
1. Sulfate <=> Adenylyl sulfate. ATP + Sulfate <=> Diphosphate + Adenylyl sulfate (R00529, EC 2.7.7.4). Catalysed by bifunctional enzyme CysN/CysC: cysNC_2 (D7316_02436), cysNC_3 (D7316_03683); sulfate adenylyltransferase subunit 1: cysNC_1 (D7316_00104); sulfate adenylyltransferase subunit 2: cysD_1 (D7316_00105), cysD_2 (D7316_02437), cysD_3 (D7316_03682).
2. Adenylyl sulfate <=> 3'-Phosphoadenylyl sulfate. ATP + Adenylyl sulfate <=> ADP + 3'-Phosphoadenylyl sulfate (R00509, EC 2.7.1.25). Catalysed by bifunctional enzyme CysN/CysC: cysNC_2, cysNC_3.
3. 3'-Phosphoadenylyl sulfate <=> Sulfite. Thioredoxin + 3'-Phosphoadenylyl sulfate <=> Thioredoxin disulfide + Sulfite + Adenosine 3',5'-bisphosphate (R02021, EC 1.8.4.8). Catalysed by phosphoadenosine phosphosulfate reductase: cysH (D7316_00106).
4. Sulfite <=> Hydrogen sulfide. Hydrogen sulfide + 3 NADP+ + 3 H2O <=> Sulfite + 3 NADPH + 3 H+ (R00858, EC 1.8.1.2). Catalysed by sulfite reductase (NADPH) flavoprotein alpha-component: cysJ (D7316_01351), narB (D7316_01817). Alternatively: Hydrogen sulfide + 6 Oxidized ferredoxin + 3 H2O <=> Sulfite + 6 Reduced ferredoxin + 6 H+ (R00859, EC 1.8.7.1). Catalysed by sulfite reductase (ferredoxin): sir (D7316_00107).

Dissimilatory nitrate reduction, nitrate => ammonia (module M00530, complete in this genome)
1. Nitrate <=> Nitrite. Nitrite + Acceptor + H2O <=> Nitrate + Reduced acceptor (R00798, EC 1.7.99.-). Catalysed by nitrate reductase / nitrite oxidoreductase, alpha subunit: narG (D7316_05005); nitrate reductase / nitrite oxidoreductase, beta subunit: narY (D7316_05004); nitrate reductase gamma subunit: narX_2 (D7316_05002). Alternatively: Nitrate + Hydroquinone <=> Nitrite + Quinone + H2O (R09497, EC 1.7.5.1). Catalysed by nitrate reductase / nitrite oxidoreductase, alpha subunit: narG; nitrate reductase / nitrite oxidoreductase, beta subunit: narY; nitrate reductase gamma subunit: narX_2.
2. Nitrite <=> Ammonia. Ammonia + 3 NAD+ + 2 H2O <=> Nitrite + 3 NADH + 3 H+ (R00787, EC 1.7.1.15, 1.7.1.4). Catalysed by nitrite reductase (NADH) large subunit: nasD_2 (D7316_05192); nitrite reductase (NADH) small subunit: nirD (D7316_05193); nitrite reductase [NAD(P)H] small subunit: nasE (D7316_01819); nitrite reductase [NAD(P)H] large subunit: nasD_1 (D7316_01821).

Phosphate acetyltransferase-acetate kinase pathway, acetyl-CoA => acetate (module M00579, complete in this genome)
1. Acetyl-CoA <=> Acetyl phosphate. Acetyl-CoA + Orthophosphate <=> CoA + Acetyl phosphate (R00230, EC 2.3.1.8). Catalysed by phosphate acetyltransferase: pta (D7316_04108).
2. Acetyl phosphate <=> Acetate. ATP + Acetate <=> ADP + Acetyl phosphate (R00315, EC 2.7.2.1). Catalysed by acetate kinase: ackA (D7316_04109).

Reductive pentose phosphate cycle (Calvin cycle) (module M00165, partly present)
1. CO2 + D-Ribulose 1,5-bisphosphate <=> 3-Phospho-D-glycerate. Reaction R00024. No gene is listed for this step.
2. 3-Phospho-D-glycerate <=> 3-Phospho-D-glyceroyl phosphate. ATP + 3-Phospho-D-glycerate <=> ADP + 3-Phospho-D-glyceroyl phosphate (R01512, EC 2.7.2.3). Catalysed by phosphoglycerate kinase: pgk (D7316_00887).
3. 3-Phospho-D-glyceroyl phosphate <=> D-Glyceraldehyde 3-phosphate. D-Glyceraldehyde 3-phosphate + Orthophosphate + NAD+ <=> 3-Phospho-D-glyceroyl phosphate + NADH + H+ (R01061, EC 1.2.1.12). Catalysed by glyceraldehyde 3-phosphate dehydrogenase (phosphorylating): gapA (D7316_00886).
4. D-Glyceraldehyde 3-phosphate <=> Glycerone phosphate (R01015, EC 5.3.1.1). Catalysed by triosephosphate isomerase (TIM): tpiA (D7316_00888).
5. D-Glyceraldehyde 3-phosphate + Glycerone phosphate <=> D-Fructose 1,6-bisphosphate. D-Fructose 1,6-bisphosphate <=> Glycerone phosphate + D-Glyceraldehyde 3-phosphate (R01068, EC 4.1.2.13). Catalysed by fructose-bisphosphate aldolase, class II: fba (D7316_04430).
6. D-Fructose 1,6-bisphosphate <=> D-Fructose 6-phosphate. D-Fructose 1,6-bisphosphate + H2O <=> D-Fructose 6-phosphate + Orthophosphate (R00762, EC 3.1.3.11). Catalysed by fructose-1,6-bisphosphatase II: glpX (D7316_01567).
7. D-Fructose 6-phosphate + D-Glyceraldehyde 3-phosphate <=> D-Erythrose 4-phosphate + D-Xylulose 5-phosphate. Reaction R01067 (tkt), as in step 8 of module M00004.
8. D-Erythrose 4-phosphate + Glycerone phosphate <=> Sedoheptulose 1,7-bisphosphate. Sedoheptulose 1,7-bisphosphate <=> Glycerone phosphate + D-Erythrose 4-phosphate (R01829, EC 4.1.2.13). Catalysed by fructose-bisphosphate aldolase, class II: fba.
9. From the product of step 7: D-Erythrose 4-phosphate + D-Fructose 6-phosphate <=> Sedoheptulose 7-phosphate + D-Glyceraldehyde 3-phosphate. Reaction R08575 (tal), as in step 7 of module M00004.
10. From the product of step 8: Sedoheptulose 1,7-bisphosphate <=> Sedoheptulose 7-phosphate. Reaction R01845. No gene is listed for this step.
11. Sedoheptulose 7-phosphate + D-Glyceraldehyde 3-phosphate <=> D-Ribose 5-phosphate + D-Xylulose 5-phosphate. Reaction R01641 (tkt), as in step 6 of module M00004.
12. D-Ribose 5-phosphate <=> D-Ribulose 5-phosphate. Reaction R01056 (rpiB), as in step 5 of module M00004.
13. From the product of step 11: D-Xylulose 5-phosphate <=> D-Ribulose 5-phosphate. Reaction R01529 (rpe), as in step 4 of module M00004.
14. D-Ribulose 5-phosphate <=> D-Ribulose 1,5-bisphosphate. Reaction R01523. No gene is listed for this step.

Reductive citrate cycle (Arnon-Buchanan cycle) (module M00173, partly present)
1. Acetyl-CoA <=> Pyruvate. Reaction R01196 or R10866. No gene is listed for this step.
2. Pyruvate <=> Phosphoenolpyruvate. ATP + Pyruvate + H2O <=> AMP + Phosphoenolpyruvate + Orthophosphate (R00199, EC 2.7.9.2). Catalysed by pyruvate, water dikinase: ppsA_1 (D7316_01297).
3. Phosphoenolpyruvate <=> Oxaloacetate. Orthophosphate + Oxaloacetate <=> H2O + Phosphoenolpyruvate + CO2 (R00345, EC 4.1.1.31). Catalysed by phosphoenolpyruvate carboxylase: ppc (D7316_00890).
Alternative to steps 2-3: Pyruvate <=> Oxaloacetate. ATP + Pyruvate + HCO3- <=> ADP + Orthophosphate + Oxaloacetate (R00344, EC 6.4.1.1). Catalysed by pyruvate carboxylase: cfiB (D7316_01450).
4. Oxaloacetate <=> (S)-Malate. Reaction R00342 (mdh), as in step 8 of module M00982.
5. (S)-Malate <=> Fumarate. Reaction R01082 (fumC), as in step 7 of module M00982.
6. Fumarate <=> Succinate. Reaction R02164 (sdhA_1, sdhA_2, frdB, sdhB, sdhC, D7316_01483), as in step 6 of module M00982.
7. Succinate <=> Succinyl-CoA. ATP + Succinate + CoA <=> ADP + Orthophosphate + Succinyl-CoA (R00405, EC 6.2.1.5). Catalysed by succinyl-CoA synthetase alpha subunit: sucD (D7316_01873); succinyl-CoA synthetase beta subunit: sucC (D7316_01874).
8. Succinyl-CoA <=> 2-Oxoglutarate. Reaction R01197. No gene is listed for this step.
9. 2-Oxoglutarate <=> Isocitrate. Isocitrate + NADP+ <=> 2-Oxoglutarate + CO2 + NADPH + H+ (R00267, EC 1.1.1.42). Catalysed by isocitrate dehydrogenase: icd (D7316_01097).
10. Isocitrate <=> cis-Aconitate. Isocitrate <=> cis-Aconitate + H2O (R01900, EC 4.2.1.3). Catalysed by aconitate hydratase A / 2-methylisocitrate dehydratase: acnA, dmdA.
11. cis-Aconitate <=> Citrate. Citrate <=> cis-Aconitate + H2O (R01325, EC 4.2.1.3). Catalysed by aconitate hydratase A / 2-methylisocitrate dehydratase: acnA, dmdA.
12. Citrate <=> (3S)-Citryl-CoA. Reaction R01322. No gene is listed for this step.
13. (3S)-Citryl-CoA <=> Oxaloacetate + Acetyl-CoA. Reaction R00354. No gene is listed for this step.

Phenylacetate degradation, phenylaxetate => acetyl-CoA/succinyl-CoA (module M00878, partly present)
1. Phenylacetic acid <=> Phenylacetyl-CoA. ATP + Phenylacetic acid + CoA <=> AMP + Diphosphate + Phenylacetyl-CoA (R02539, EC 6.2.1.30). Catalysed by phenylacetate-CoA ligase: paaK (D7316_02613).
2. Phenylacetyl-CoA <=> 2-(1,2-Epoxy-1,2-dihydrophenyl)acetyl-CoA. Phenylacetyl-CoA + Oxygen + NADPH + H+ <=> 2-(1,2-Epoxy-1,2-dihydrophenyl)acetyl-CoA + H2O + NADP+ (R09838, EC 1.14.13.149). Catalysed by ring-1,2-phenylacetyl-CoA epoxidase subunit PaaA: paaA (D7316_02618); ring-1,2-phenylacetyl-CoA epoxidase subunit PaaB: paaB (D7316_02617); ring-1,2-phenylacetyl-CoA epoxidase subunit PaaC: paaC (D7316_02616); ring-1,2-phenylacetyl-CoA epoxidase subunit PaaD: paaD (D7316_02615); ring-1,2-phenylacetyl-CoA epoxidase subunit PaaE: paaE (D7316_02614).
3. 2-(1,2-Epoxy-1,2-dihydrophenyl)acetyl-CoA <=> 2-Oxepin-2(3H)-ylideneacetyl-CoA (R09837, EC 5.3.3.18). Catalysed by 2-(1,2-epoxy-1,2-dihydrophenyl)acetyl-CoA isomerase: fcbB1 (D7316_00069), paaG_1 (D7316_01985), paaG_2 (D7316_02083), paaG_3 (D7316_02143), paaG_4 (D7316_02619), crt_17 (D7316_04297).
4. 2-Oxepin-2(3H)-ylideneacetyl-CoA <=> 3-Oxo-5,6-dehydrosuberyl-CoA semialdehyde. 2-Oxepin-2(3H)-ylideneacetyl-CoA + H2O <=> 3-Oxo-5,6-dehydrosuberyl-CoA semialdehyde (R09836, EC 3.3.2.12). Catalysed by oxepin-CoA hydrolase / 3-oxo-5,6-dehydrosuberyl-CoA semialdehyde dehydrogenase: paaZ_1 (D7316_02623).
5. 3-Oxo-5,6-dehydrosuberyl-CoA semialdehyde <=> 3-Oxo-5,6-dehydrosuberyl-CoA. 3-Oxo-5,6-dehydrosuberyl-CoA semialdehyde + NADP+ + H2O <=> 3-Oxo-5,6-dehydrosuberyl-CoA + NADPH + H+ (R09820, EC 1.2.1.91). Catalysed by oxepin-CoA hydrolase / 3-oxo-5,6-dehydrosuberyl-CoA semialdehyde dehydrogenase: paaZ_1.
6. 3-Oxo-5,6-dehydrosuberyl-CoA <=> 5-Carboxy-2-pentenoyl-CoA. 3-Oxo-5,6-dehydrosuberyl-CoA + CoA <=> 5-Carboxy-2-pentenoyl-CoA + Acetyl-CoA (R09839, EC 2.3.1.223). Catalysed by 2-(1,2-epoxy-1,2-dihydrophenyl)acetyl-CoA isomerase: fcbB1, paaG_1, paaG_2, paaG_3, paaG_4, crt_17.
7. 5-Carboxy-2-pentenoyl-CoA <=> (3S)-3-Hydroxyadipyl-CoA. 5-Carboxy-2-pentenoyl-CoA + H2O <=> (3S)-3-Hydroxyadipyl-CoA (R06942, EC 4.2.1.17). Catalysed by enoyl-CoA hydratase: D7316_02049, echA8_2 (D7316_02607), D7316_05417; 3-hydroxyacyl-CoA dehydrogenase / enoyl-CoA hydratase / 3-hydroxybutyryl-CoA epimerase: fadJ (D7316_02987).
8. (3S)-3-Hydroxyadipyl-CoA <=> 3-Oxoadipyl-CoA. (3S)-3-Hydroxyadipyl-CoA + NAD+ <=> 3-Oxoadipyl-CoA + NADH + H+ (R06941, EC 1.1.1.157, 1.1.1.35). Catalysed by 3-hydroxybutyryl-CoA dehydrogenase: fadB2_1 (D7316_01113), hbd_1 (D7316_02620), fadB2_2 (D7316_02728), hbd_2 (D7316_04417); 3-hydroxyacyl-CoA dehydrogenase / enoyl-CoA hydratase / 3-hydroxybutyryl-CoA epimerase: fadJ.
9. 3-Oxoadipyl-CoA <=> Succinyl-CoA. Succinyl-CoA + Acetyl-CoA <=> CoA + 3-Oxoadipyl-CoA (R00829, EC 2.3.1.16). Catalysed by acetyl-CoA acyltransferase: fadA5_2 (D7316_04489), fadA5_3 (D7316_04512), paaJ_1 (D7316_02062), fadA_1 (D7316_02097), paaJ_2 (D7316_02288), paaJ_3 (D7316_02373), fadA_4 (D7316_02486), fadA_5 (D7316_02520), fadA_7 (D7316_03111), fadA5_1 (D7316_03223), fadA_8 (D7316_03580).

Lysine degradation, bacteria, L-lysine => glutarate => succinate/acetyl-CoA (module M00957, partly present)
1. L-Lysine <=> 5-Aminopentanamide. L-Lysine + Oxygen <=> 5-Aminopentanamide + CO2 + H2O (R00449, EC 1.13.12.2). Catalysed by lysine 2-monooxygenase: iaaM (D7316_04814).
2. 5-Aminopentanamide <=> 5-Aminopentanoate. 5-Aminopentanamide + H2O <=> 5-Aminopentanoate + Ammonia (R02273, EC 3.5.1.30). Catalysed by 5-aminopentanamidase: ramA_3 (D7316_04815).
3. 5-Aminopentanoate <=> 5-Oxopentanoate. Reaction R02274. No gene is listed for this step.
4. 5-Oxopentanoate <=> Glutarate. 5-Oxopentanoate + NAD+ + H2O <=> Glutarate + NADH + H+ (R02401, EC 1.2.1.20). Catalysed by succinate-semialdehyde dehydrogenase / glutarate-semialdehyde dehydrogenase: gabD2 (D7316_03527), gabD1 (D7316_03566), gabD (D7316_04410), sad (D7316_04621).
5. Glutarate + 2-Oxoglutarate <=> (S)-2-Hydroxyglutarate + Succinate. Reaction R12216. No gene is listed for this step.
6. (S)-2-Hydroxyglutarate <=> 2-Oxoglutarate. Reaction R12217. No gene is listed for this step.
7. From the product of step 4: Glutarate <=> Glutaryl-CoA. Reaction R13035. No gene is listed for this step.
8. Glutaryl-CoA <=> Crotonoyl-CoA. Glutaryl-CoA + Electron-transferring flavoprotein <=> Crotonoyl-CoA + Reduced electron-transferring flavoprotein + CO2 (R02488, EC 1.3.8.6). Catalysed by glutaryl-CoA dehydrogenase: acdA_2 (D7316_02177), mmgC_15 (D7316_04550).
9. Crotonoyl-CoA <=> (S)-3-Hydroxybutanoyl-CoA. (S)-3-Hydroxybutanoyl-CoA <=> Crotonoyl-CoA + H2O (R03026, EC 4.2.1.17). Catalysed by enoyl-CoA hydratase: D7316_02049, echA8_2, D7316_05417; 3-hydroxyacyl-CoA dehydrogenase / enoyl-CoA hydratase / 3-hydroxybutyryl-CoA epimerase: fadJ.
10. (S)-3-Hydroxybutanoyl-CoA <=> Acetoacetyl-CoA. (S)-3-Hydroxybutanoyl-CoA + NAD+ <=> Acetoacetyl-CoA + NADH + H+ (R01975, EC 1.1.1.35). Catalysed by 3-hydroxyacyl-CoA dehydrogenase / enoyl-CoA hydratase / 3-hydroxybutyryl-CoA epimerase: fadJ.
11. Acetoacetyl-CoA <=> Acetyl-CoA. 2 Acetyl-CoA <=> CoA + Acetoacetyl-CoA (R00238, EC 2.3.1.16, 2.3.1.9). Catalysed by acetyl-CoA C-acetyltransferase: D7316_00460, pcaF (D7316_01617), bktB (D7316_01927), D7316_02053, fadA_2 (D7316_02117), thlA_1 (D7316_02280), fadA_3 (D7316_02345), thlA_2 (D7316_02399), fadI_3 (D7316_02929), fadA_6 (D7316_02988), D7316_04308, fadA5_2, fadA5_3, D7316_04516, caiD_13 (D7316_05331); acetyl-CoA acyltransferase: fadA5_2, fadA5_3, paaJ_1, fadA_1, paaJ_2, paaJ_3, fadA_4, fadA_5, fadA_7, fadA5_1, fadA_8.

F420 biosynthesis, archaea (module M00378, partly present)
1. 5-Amino-6-(1-D-ribitylamino)uracil <=> 5-Amino-5-(4-hydroxybenzyl)-6-(D-ribitylimino)-5,6-dihydrouracil. 5-Amino-6-(1-D-ribitylamino)uracil + L-Tyrosine + S-Adenosyl-L-methionine <=> 5-Amino-5-(4-hydroxybenzyl)-6-(D-ribitylimino)-5,6-dihydrouracil + Iminoglycine + L-Methionine + 5'-Deoxyadenosine (R12161, EC 2.5.1.147). Catalysed by FO synthase: fbiC_1 (D7316_05361), fbiC_2 (D7316_05363).
2. 5-Amino-5-(4-hydroxybenzyl)-6-(D-ribitylimino)-5,6-dihydrouracil <=> 7,8-Didemethyl-8-hydroxy-5-deazariboflavin. 5-Amino-5-(4-hydroxybenzyl)-6-(D-ribitylimino)-5,6-dihydrouracil + S-Adenosyl-L-methionine <=> 7,8-Didemethyl-8-hydroxy-5-deazariboflavin + Ammonia + L-Methionine + 5'-Deoxyadenosine (R12162, EC 4.3.1.32). Catalysed by FO synthase: fbiC_1, fbiC_2.
3. New starting compound: (2S)-2-Phospholactate <=> (2S)-Lactyl-2-diphospho-5'-guanosine. (2S)-2-Phospholactate + GTP <=> (2S)-Lactyl-2-diphospho-5'-guanosine + Diphosphate (R09397, EC 2.7.7.68). Catalysed by 2-phospho-L-lactate/phosphoenolpyruvate guanylyltransferase: cofC (D7316_00062).
4. (2S)-Lactyl-2-diphospho-5'-guanosine + 7,8-Didemethyl-8-hydroxy-5-deazariboflavin <=> Coenzyme F420-0. 7,8-Didemethyl-8-hydroxy-5-deazariboflavin + (2S)-Lactyl-2-diphospho-5'-guanosine <=> Coenzyme F420-0 + GMP (R09398, EC 2.7.8.28). Catalysed by LPPG:FO 2-phospho-L-lactate transferase: cofD (D7316_05387).
5. Coenzyme F420-0 <=> Coenzyme F420-1. Coenzyme F420-0 + GTP + L-Glutamate <=> Coenzyme F420-1 + GDP + Orthophosphate (R09399, EC 6.3.2.31). Catalysed by dehydro coenzyme F420 reductase / coenzyme F420-0:L-glutamate ligase / coenzyme F420-1:gamma-L-glutamate ligase: fbiB_2 (D7316_05386).
6. Coenzyme F420-1 <=> Coenzyme F420. Coenzyme F420-1 + GTP + L-Glutamate <=> Coenzyme F420 + GDP + Orthophosphate (R09400, EC 6.3.2.34). Catalysed by dehydro coenzyme F420 reductase / coenzyme F420-0:L-glutamate ligase / coenzyme F420-1:gamma-L-glutamate ligase: fbiB_2.

Trans-cinnamate degradation, trans-cinnamate => acetyl-CoA (module M00545, partly present)
1. trans-Cinnamate <=> cis-3-(3-Carboxyethenyl)-3,5-cyclohexadiene-1,2-diol. trans-Cinnamate + Oxygen + NADH + H+ <=> cis-3-(3-Carboxyethenyl)-3,5-cyclohexadiene-1,2-diol + NAD+ (R06783, EC 1.14.12.19). Catalysed by 3-phenylpropionate/trans-cinnamate dioxygenase ferredoxin reductase component: andAa (D7316_03163), thcD_2 (D7316_03239), thcD_3 (D7316_03417), thcD_4 (D7316_05153).
2. cis-3-(3-Carboxyethenyl)-3,5-cyclohexadiene-1,2-diol <=> trans-2,3-Dihydroxycinnamate. Reaction R06785. No gene is listed for this step.
3. From the substrate of step 1: trans-Cinnamate => trans-3-Hydroxycinnamate. Reaction R06781. No gene is listed for this step.
4. trans-3-Hydroxycinnamate <=> trans-2,3-Dihydroxycinnamate. Reaction R06787. No gene is listed for this step.
5. trans-2,3-Dihydroxycinnamate <=> 2-Hydroxy-6-ketononatrienedioate. trans-2,3-Dihydroxycinnamate + Oxygen <=> 2-Hydroxy-6-ketononatrienedioate (R06788, EC 1.13.11.16). Catalysed by 2,3-dihydroxyphenylpropionate 1,2-dioxygenase: mhpB (D7316_02168).
6. 2-Hydroxy-6-ketononatrienedioate <=> 2-Hydroxy-2,4-pentadienoate. 2-Hydroxy-6-ketononatrienedioate + H2O <=> 2-Hydroxy-2,4-pentadienoate + Fumarate (R06789, EC 3.7.1.14). Catalysed by 2-hydroxy-6-oxonona-2,4-dienedioate hydrolase: hsaD_3 (D7316_02126).
7. 2-Hydroxy-2,4-pentadienoate <=> 4-Hydroxy-2-oxopentanoate. 2-Hydroxy-2,4-pentadienoate + H2O <=> 4-Hydroxy-2-oxopentanoate (R02601, EC 4.2.1.80). Catalysed by 2-keto-4-pentenoate hydratase: mhpD (D7316_02539), tesE (D7316_02563).
8. 4-Hydroxy-2-oxopentanoate <=> Acetaldehyde. Acetaldehyde + Pyruvate <=> 4-Hydroxy-2-oxopentanoate (R00750, EC 4.1.3.39). Catalysed by 4-hydroxy 2-oxovalerate aldolase: mhpE (D7316_02537), D7316_02561.
9. Acetaldehyde <=> Acetyl-CoA. Acetaldehyde + CoA + NAD+ <=> Acetyl-CoA + NADH + H+ (R00228, EC 1.2.1.10). Catalysed by acetaldehyde dehydrogenase: mhpF_1 (D7316_02538), mhpF_2 (D7316_02562).

Xylene degradation, xylene => methylbenzoate (module M00537, partly present)
1. p-Xylene <=> 4-Methylbenzyl alcohol. Reaction R05288. No gene is listed for this step.
2. 4-Methylbenzyl alcohol <=> p-Tolualdehyde. 4-Methylbenzyl alcohol + NAD+ <=> p-Tolualdehyde + NADH + H+ (R05282, EC 1.1.1.90). Catalysed by aryl-alcohol dehydrogenase: xylB_2 (D7316_03240), xylB_3 (D7316_03407), xylB_4 (D7316_05435).
3. p-Tolualdehyde <=> Toluate. p-Tolualdehyde + NADP+ + H2O <=> Toluate + NADPH + H+ (R05289, EC 1.2.1.28). Catalysed by benzaldehyde dehydrogenase (NAD): xylC (D7316_04482).
4. New starting compound: o-Xylene <=> 2-Methylbenzyl alcohol. Reaction R05442. No gene is listed for this step.
5. 2-Methylbenzyl alcohol <=> 2-Methylbenzaldehyde. 2-Methylbenzyl alcohol + NAD+ <=> 2-Methylbenzaldehyde + NADH + H+ (R05348, EC 1.1.1.90). Catalysed by aryl-alcohol dehydrogenase: xylB_2, xylB_3, xylB_4.
6. 2-Methylbenzaldehyde <=> o-Toluate. 2-Methylbenzaldehyde + NADP+ + H2O <=> o-Toluate + NADPH + H+ (R05663, EC 1.2.1.28). Catalysed by benzaldehyde dehydrogenase (NAD): xylC.
7. New starting compound: m-Xylene <=> 3-Methylbenzyl alcohol. Reaction R05443. No gene is listed for this step.
8. 3-Methylbenzyl alcohol <=> 3-Methylbenzaldehyde. 3-Methylbenzyl alcohol + NAD+ <=> 3-Methylbenzaldehyde + NADH + H+ (R05347, EC 1.1.1.90). Catalysed by aryl-alcohol dehydrogenase: xylB_2, xylB_3, xylB_4.
9. 3-Methylbenzaldehyde <=> m-Methylbenzoate. 3-Methylbenzaldehyde + NADP+ + H2O <=> m-Methylbenzoate + NADPH + H+ (R05664, EC 1.2.1.28). Catalysed by benzaldehyde dehydrogenase (NAD): xylC.

Benzoate degradation, benzoate => catechol / methylbenzoate => methylcatechol (module M00551, partly present)
1. Benzoate <=> (1R,6S)-1,6-Dihydroxycyclohexa-2,4-diene-1-carboxylate. Benzoate + NADH + H+ + Oxygen <=> (1R,6S)-1,6-Dihydroxycyclohexa-2,4-diene-1-carboxylate + NAD+ (R05621, EC 1.14.12.10). Catalysed by benzoate/toluate 1,2-dioxygenase subunit alpha: cbdA_1 (D7316_01918); benzoate/toluate 1,2-dioxygenase subunit beta: cbdB_1 (D7316_01919); benzoate/toluate 1,2-dioxygenase reductase component: benC (D7316_01920).
2. (1R,6S)-1,6-Dihydroxycyclohexa-2,4-diene-1-carboxylate <=> Catechol. Reaction R00813. No gene is listed for this step.
3. New starting compound: Toluate <=> cis-1,2-Dihydroxy-4-methylcyclohexa-3,5-diene-1-carboxylate. Toluate + Oxygen + NADH + H+ <=> cis-1,2-Dihydroxy-4-methylcyclohexa-3,5-diene-1-carboxylate + NAD+ (R05290, EC 1.14.12.-). Catalysed by benzoate/toluate 1,2-dioxygenase subunit alpha: cbdA_1; benzoate/toluate 1,2-dioxygenase subunit beta: cbdB_1; benzoate/toluate 1,2-dioxygenase reductase component: benC.
4. cis-1,2-Dihydroxy-4-methylcyclohexa-3,5-diene-1-carboxylate <=> 4-Methylcatechol. Reaction R05292. No gene is listed for this step.
5. New starting compound: o-Toluate <=> 1,2-Dihydroxy-6-methylcyclohexa-3,5-dienecarboxylate. o-Toluate + Oxygen + NADH + H+ <=> 1,2-Dihydroxy-6-methylcyclohexa-3,5-dienecarboxylate + NAD+ (R05428, EC 1.14.12.-). Catalysed by benzoate/toluate 1,2-dioxygenase subunit alpha: cbdA_1; benzoate/toluate 1,2-dioxygenase subunit beta: cbdB_1; benzoate/toluate 1,2-dioxygenase reductase component: benC.
6. 1,2-Dihydroxy-6-methylcyclohexa-3,5-dienecarboxylate <=> 2,3-Dihydroxytoluene. Reaction R05314. No gene is listed for this step.
7. New starting compound: m-Methylbenzoate <=> 1,6-Dihydroxy-5-methylcyclohexa-2,4-dienecarboxylate. m-Methylbenzoate + NADH + Oxygen + H+ <=> 1,6-Dihydroxy-5-methylcyclohexa-2,4-dienecarboxylate + NAD+ (R05665, EC 1.14.12.-). Catalysed by benzoate/toluate 1,2-dioxygenase subunit alpha: cbdA_1; benzoate/toluate 1,2-dioxygenase subunit beta: cbdB_1; benzoate/toluate 1,2-dioxygenase reductase component: benC.
8. 1,6-Dihydroxy-5-methylcyclohexa-2,4-dienecarboxylate <=> 2,3-Dihydroxytoluene. Reaction R05309. No gene is listed for this step.

Benzoate degradation, cyclohexanecarboxylic acid =>pimeloyl-CoA (module M00540, partly present)
1. Cyclohexane-1-carboxylate <=> Cyclohexane-1-carbonyl-CoA. Cyclohexane-1-carboxylate + CoA + ATP <=> Cyclohexane-1-carbonyl-CoA + AMP + Diphosphate (R05620, EC 6.2.1.-). Catalysed by cyclohexanecarboxylate-CoA ligase: fadK_1 (D7316_02000).
2. Cyclohexane-1-carbonyl-CoA <=> Cyclohex-1-ene-1-carbonyl-CoA. Reaction R05619. No gene is listed for this step.
3. Cyclohex-1-ene-1-carbonyl-CoA <=> 2-Hydroxycyclohexane-1-carbonyl-CoA. Reaction R05600. No gene is listed for this step.
4. 2-Hydroxycyclohexane-1-carbonyl-CoA <=> 2-Oxocyclohexane-1-carbonyl-CoA. 2-Hydroxycyclohexane-1-carbonyl-CoA + NAD+ <=> 2-Oxocyclohexane-1-carbonyl-CoA + NADH + H+ (R05582, EC 1.1.1.-). Catalysed by 2-hydroxycyclohexanecarboxyl-CoA dehydrogenase: fabG_2 (D7316_01714), fabG_4 (D7316_02175), phaB (D7316_02350), fabG_6 (D7316_02423), fabG_11 (D7316_02549), xecD_2 (D7316_03192), fabG2_2 (D7316_03201), fabG_13 (D7316_03221).
5. 2-Oxocyclohexane-1-carbonyl-CoA <=> Pimeloyl-CoA. 2-Oxocyclohexane-1-carbonyl-CoA + H2O <=> Pimeloyl-CoA (R05592, EC 3.1.2.-). Catalysed by 2-ketocyclohexanecarboxyl-CoA hydrolase: menB_2 (D7316_03208).

Catechol ortho-cleavage, catechol => 3-oxoadipate (module M00568, partly present)
1. Catechol <=> cis,cis-Muconate. Catechol + Oxygen <=> cis,cis-Muconate (R00817, EC 1.13.11.1). Catalysed by catechol 1,2-dioxygenase: clcA_1 (D7316_01914).
2. cis,cis-Muconate <=> (S)-5-Oxo-2,5-dihydrofuran-2-acetate. Reaction R06989. No gene is listed for this step.
3. (S)-5-Oxo-2,5-dihydrofuran-2-acetate <=> 2-Oxo-2,3-dihydrofuran-5-acetate (R06990, EC 5.3.3.4). Catalysed by muconolactone D-isomerase: catC (D7316_01915).
4. 2-Oxo-2,3-dihydrofuran-5-acetate <=> 3-Oxoadipate. 2-Oxo-2,3-dihydrofuran-5-acetate + H2O <=> 3-Oxoadipate (R02991, EC 3.1.1.24). Catalysed by 3-oxoadipate enol-lactonase: catD_1 (D7316_01926), D7316_03043, catD_3 (D7316_03600).

Toluene degradation, toluene => benzoate (module M00538, partly present)
1. Toluene <=> Benzyl alcohol. Reaction R02550. No gene is listed for this step.
2. Benzyl alcohol <=> Benzaldehyde. Benzyl alcohol + NAD+ <=> Benzaldehyde + NADH + H+ (R01763, EC 1.1.1.90). Catalysed by aryl-alcohol dehydrogenase: xylB_2, xylB_3, xylB_4.
3. Benzaldehyde <=> Benzoate. Benzaldehyde + NAD+ + H2O <=> Benzoate + NADH + H+ (R01419, EC 1.2.1.28). Catalysed by benzaldehyde dehydrogenase (NAD): xylC.
